Fatty acid biosynthesis in Pseudohongiella spirulinae
Subsystem of KBase model GCF_001444425.1, a genome-scale metabolic model of Pseudohongiella spirulinae. It holds 21 reactions and 22 genes.
The model file names no subsystems; reactions are grouped by the subsystem or pathway that their identifiers have in BiGG, VMH, KEGG or MetaCyc, so a group may be only a fragment of its pathway.

reaction | equation | compartment | EC | gene rule | PMID
biotin-carboxyl-carrier-protein:carbon-dioxide ligase (ADP-forming) | ATP + H2CO3 + Holo-[carboxylase] <-> ADP + Phosphate + H+ + Carboxybiotin-carboxyl-carrier protein | cytosol | 6.3.4.14 | PS2015_RS02530 and PS2015_RS02525 | -
[Acyl-carrier-protein] acetyltransferase | CoA + H+ + hexadecanoyl-acp <-> Palmitoyl-CoA + ACP | cytosol | - | PS2015_RS07510 | -
Malonyl-CoA:[acyl-carrier-protein] S-malonyltransferase | H+ + Malonyl-CoA + ACP <-> CoA + Malonyl-acyl-carrierprotein- | cytosol | 2.3.1.39, 2.3.1.85, 2.3.1.86 | PS2015_RS07510 | -
butyryl-[acyl-carrier protein]:malonyl-[acyl-carrier-protein] C-acyltransferase (decarboxylating) | Butyryl-ACP + Malonyl-acyl-carrierprotein- -> CO2 + 3-Oxohexanoyl-[acp] + ACP | cytosol | 2.3.1.179, 2.3.1.180, 2.3.1.41 | (PS2015_RS06680 and PS2015_RS10975 and PS2015_RS07525) or PS2015_RS02545 | -
(3R)-3-Hydroxyhexanoyl-[acyl-carrier-protein]:NADP+ oxidoreductase | NADP + D-3-Hydroxyhexanoyl-[acp] <-> NADPH + 3-Oxohexanoyl-[acp] | cytosol | 1.1.1.100, 2.3.1.85, 2.3.1.86 | PS2015_RS06445 and PS2015_RS03940 and PS2015_RS14550 and PS2015_RS10525 and PS2015_RS07515 and PS2015_RS15110 and PS2015_RS10520 and PS2015_RS07680 | -
acetyl-CoA:[acyl-carrier-protein] S-acetyltransferase | Acetyl-CoA + ACP <-> CoA + Acetyl-ACP | cytosol | 2.3.1.179, 2.3.1.180, 2.3.1.38 | PS2015_RS06680 and PS2015_RS10975 and PS2015_RS07525 | -
Acyl-[acyl-carrier-protein]:malonyl-[acyl-carrier-protein] C-acyltransferase (decarboxylating) | Malonyl-acyl-carrierprotein- + Acetyl-ACP -> CO2 + Acetoacetyl-ACP + ACP | cytosol | 2.3.1.179, 2.3.1.180, 2.3.1.41 | (PS2015_RS10975 and PS2015_RS06680 and PS2015_RS07525) or PS2015_RS02545 | -
(3R)-3-Hydroxybutanoyl-[acyl-carrier protein]:NADP+ oxidoreductase | NADP + (R)-3-Hydroxybutanoyl-[acyl-carrier protein] <-> NADPH + Acetoacetyl-ACP | cytosol | 1.1.1.100, 2.3.1.85, 2.3.1.86 | PS2015_RS10520 and PS2015_RS03940 and PS2015_RS14550 and PS2015_RS10525 and PS2015_RS07515 and PS2015_RS15110 and PS2015_RS06445 and PS2015_RS07680 | -
fatty-acyl-ACP synthase (n-C14:0ACP), mitochondrial | H2O + 2 NADP + CO2 + Myristoyl-ACP + ACP -> 2 NADPH + 2 H+ + Dodecanoyl-ACP + Malonyl-acyl-carrierprotein- | cytosol | - | - | -
dodecanoyl-[acyl-carrier-protein]:malonyl-[acyl-carrier-protein] C-acyltransferase (decarboxylating) | Dodecanoyl-ACP + Malonyl-acyl-carrierprotein- -> CO2 + 3-oxotetradecanoyl-acp + ACP | cytosol | 2.3.1.179, 2.3.1.180, 2.3.1.41 | (PS2015_RS10975 and PS2015_RS06680 and PS2015_RS07525) or PS2015_RS02545 | -
(3R)-3-Hydroxytetradecanoyl-[acyl-carrier-protein]:NADP+ oxidoreductase | NADP + HMA <-> NADPH + 3-oxotetradecanoyl-acp | cytosol | 1.1.1.100, 2.3.1.85, 2.3.1.86 | PS2015_RS07680 and PS2015_RS06445 and PS2015_RS14550 and PS2015_RS10525 and PS2015_RS07515 and PS2015_RS03940 and PS2015_RS10520 and PS2015_RS15110 | -
hexanoyl-[acyl-carrier protein]:malonyl-[acyl-carrier-protein] C-acyltransferase (decarboxylating) | H+ + Hexanoyl-ACP + Malonyl-acyl-carrierprotein- -> CO2 + 3-oxooctanoyl-acp + ACP | cytosol | 2.3.1.179, 2.3.1.180, 2.3.1.41 | (PS2015_RS10975 and PS2015_RS06680 and PS2015_RS07525) or PS2015_RS02545 | -
(3R)-3-Hydroxyoctanoyl-[acyl-carrier-protein]:NADP+ oxidoreductase | NADP + (R)-3-Hydroxyoctanoyl-[acyl-carrier protein] <-> NADPH + H+ + 3-oxooctanoyl-acp | cytosol | 1.1.1.100, 2.3.1.85, 2.3.1.86 | PS2015_RS15110 and PS2015_RS10520 and PS2015_RS14550 and PS2015_RS10525 and PS2015_RS07515 and PS2015_RS03940 and PS2015_RS06445 and PS2015_RS07680 | -
Decanoyl-[acyl-carrier protein]:malonyl-[acyl-carrier-protein] C-acyltransferase (decarboxylating) | Decanoyl-ACP + Malonyl-acyl-carrierprotein- -> CO2 + 3-oxododecanoyl-acp + ACP | cytosol | 2.3.1.179, 2.3.1.180, 2.3.1.41 | (PS2015_RS10975 and PS2015_RS06680 and PS2015_RS07525) or PS2015_RS02545 | -
(3R)-3-Hydroxydodecanoyl-[acyl-carrier-protein]:NADP+ oxidoreductase | NADP + D-3-Hydroxydodecanoyl-[acp] <-> NADPH + 3-oxododecanoyl-acp | cytosol | 1.1.1.100, 2.3.1.85, 2.3.1.86 | PS2015_RS06445 and PS2015_RS03940 and PS2015_RS14550 and PS2015_RS10525 and PS2015_RS07515 and PS2015_RS15110 and PS2015_RS10520 and PS2015_RS07680 | -
Tetradecanoyl-[acyl-carrier protein]:malonyl-[acyl-carrier-protein] C-acyltransferase (decarboxylating) | Myristoyl-ACP + Malonyl-acyl-carrierprotein- -> CO2 + 3-oxohexadecanoyl-acp + ACP | cytosol | 2.3.1.179, 2.3.1.180, 2.3.1.41 | (PS2015_RS06680 and PS2015_RS10975 and PS2015_RS07525) or PS2015_RS02545 | -
(3R)-3-Hydroxypalmitoyl-[acyl-carrier-protein]:NADP+ oxidoreductase | NADP + R-3-hydroxypalmitoyl-acyl-carrierprotein- <-> NADPH + 3-oxohexadecanoyl-acp | cytosol | 1.1.1.100, 2.3.1.85, 2.3.1.86 | PS2015_RS06445 and PS2015_RS03940 and PS2015_RS14550 and PS2015_RS10525 and PS2015_RS07515 and PS2015_RS15110 and PS2015_RS10520 and PS2015_RS07680 | -
Octanoyl-[acyl-carrier protein]:malonyl-[acyl-carrier-protein] C-acyltransferase (decarboxylating) | Octanoyl-ACP + Malonyl-acyl-carrierprotein- -> CO2 + 3-oxodecanoyl-acp + ACP | cytosol | 2.3.1.179, 2.3.1.180, 2.3.1.41 | (PS2015_RS10975 and PS2015_RS06680 and PS2015_RS07525) or PS2015_RS02545 | -
(3R)-3-Hydroxydecanoyl-[acyl-carrier-protein]:NADP+ oxidoreductase | NADP + (R)-3-Hydroxydecanoyl-[acyl-carrier protein] <-> NADPH + H+ + 3-oxodecanoyl-acp | cytosol | 1.1.1.100, 2.3.1.85, 2.3.1.86 | PS2015_RS06445 and PS2015_RS03940 and PS2015_RS14550 and PS2015_RS10525 and PS2015_RS07515 and PS2015_RS15110 and PS2015_RS10520 and PS2015_RS07680 | -
fatty-acid--CoA ligase (hexadecenoate), peroxisomal | ATP + CoA + hexadecenoate -> PPi + AMP + Hexadecenoyl-CoA | cytosol | - | PS2015_RS10455 and PS2015_RS01870 and PS2015_RS07365 and PS2015_RS05115 and PS2015_RS04935 and PS2015_RS11045 and PS2015_RS01425 | -
Palmitate:CoA ligase (AMP-forming) | ATP + CoA + Palmitate -> PPi + AMP + H+ + Palmitoyl-CoA | cytosol | 6.2.1.3 | PS2015_RS10455 and PS2015_RS01870 and PS2015_RS07365 and PS2015_RS05115 and PS2015_RS04935 and PS2015_RS11045 and PS2015_RS01425 | -